One subsystem of ELEG2014-04.16 (ImNotaGit/MTA), a genome-scale metabolic model of an organism or community that the file does not name: 71 reactions and 26 genes.

1. 1-phosphatidylinositol 3-kinase, EC 2.7.1.137
   ATP + an L-1-phosphatidyl-inositol -> ADP + a 1-phosphatidyl-1D-myo-inositol 3-phosphate  (nucleus)
   Genes: piki-1
   Note: Synonyms: PTDINS-3-kinase, PI3-kinase, Phosphatidylinositol 3-kinase
proteins: F39B1.1
citations:

2. 1-phosphatidylinositol-3-phosphate 5-kinase, EC 2.7.1.150
   ATP + a 1-phosphatidyl-1D-myo-inositol 3-phosphate -> ADP + 1-phosphatidyl-1D-myo-inositol 3,5-bisphosphate  (nucleus)
   Genes: ppk-3
   Note: Synonyms: Phosphatidylinositol 3-phosphate 5-kinase, Type III PIP kinase
proteins: VF11C1L.1
citations:

3. 1-phosphatidylinositol 4-kinase, EC 2.7.1.67
   ATP + an L-1-phosphatidyl-inositol -> ADP + a 1-phosphatidyl-1D-myo-inositol 4-phosphate  (nucleus)
   Genes: (F35H12.4) or (Y75B8A.24)
   Note: Synonyms: PTDINS-4-kinase, PI4-kinase, Phosphatidylinositol 4-kinase
proteins: F35H12.4, Y75B8A.24
citations:

4. 1-phosphatidylinositol-4-phosphate kinase, EC 2.7.1.68
   ATP + a 1-phosphatidyl-1D-myo-inositol 4-phosphate -> ADP + a 1-phosphatidyl-1D-myo-inositol 4,5-bisphosphate  (nucleus)
   Genes: ppk-1
   Evidence: PMID 17475243
   Note: Synonyms: PTDINS(4)P-5-kinase, Phosphatidylinositol-4-phosphate 5-kinase, Diphosphoinositide kinase
proteins: F55A12.3
citations:

5. Phosphatidylinositol-bisphosphatase, EC 3.1.3.36
   H2O + a 1-phosphatidyl-1D-myo-inositol 4,5-bisphosphate -> phosphate + 2 H+ + a 1-phosphatidyl-1D-myo-inositol 4-phosphate  (nucleus)
   Genes: unc-26
   Note: Synonyms: Triphosphoinositide phosphatase
proteins: JC8.10
citations:

6. phosphatidylinositol-4-phosphate 3-kinase, EC 2.7.1.154
   ATP + a 1-phosphatidyl-1D-myo-inositol 4-phosphate -> ADP + a 1-phosphatidyl-1D-myo-inositol 3,4-bisphosphate  (nucleus)
   Genes: piki-1
   Note: Synonyms: type II phosphoinositide 3-kinase, C2-domain-containing phosphoinositide 3-kinase, phosphoinositide 3-kinase
proteins: F39B1.1
citations:

7. 1D-myo-inositol-trisphosphate 3-kinase, EC 2.7.1.127
   ATP + D-myo-inositol (1,4,5)-trisphosphate -> 2 H+ + ADP + D-myo-inositol (1,3,4,5)-tetrakisphosphate  (nucleus)
   Genes: (ZK795.1) or (Y22D7AR.6) or (F30A10.3)
   Note: Synonyms: INOSITOL 1,4,5-TRISPHOSPHATE 3-KINASE C
proteins: ZK795.1, Y22D7AR.6, F30A10.3
citations:

8. myo-inositol-1-phosphate synthase, EC 5.5.1.4
   Beta-D-glucose-6-phosphate -> D-myo-inositol (3)-monophosphate  (cytosol)
   Genes: VF13D12L.1
   Note: Synonyms: Glucocycloaldolase, Glucose 6-phosphate cyclase, D-glucose 6-phosphate cycloaldolase
proteins: VF13D12L.1
citations:

9. Myo-inositol-1(or 4)-monophosphatase, EC 3.1.3.25
   H2O + D-myo-inositol (3)-monophosphate -> phosphate + myo-inositol  (cytosol)
   Genes: ttx-7
   Note: Synonyms: Myo-inositol-1-phosphatase
proteins: MONOMER909-4399
citations:

10. CDP-diacylglycerol—inositol 3-phosphatidyltransferase, EC 2.7.8.11
   myo-inositol + a CDP-diacylglycerol -> CMP + an L-1-phosphatidyl-inositol  (cytosol)
   Genes: pisy-1
   Note: Synonyms: CDP-diglyceride-inositol phosphatidyltransferase, phosphatidylinositol synthase, CDP-diacylglycerol-inositol phosphatidyltransferase, CDP-diglyceride:inositol transferase, cytidine 5prime-diphospho-1,2-diacyl-,sn,-glycerol:,myo,-inositol 3-phosphatidyltransferase, CDP-DG:inositol transferase, cytidine diphosphodiglyceride-inositol phosphatidyltransferase, CDP-diacylglycerol:,myo,-inositol-3-phosphatidyltransferase, CDP-diglyceride-inositol transferase, cytidine diphosphoglyceride-inositol phosphatidyltransferase, cytidine diphosphoglyceride-inositol transferase
proteins: Y46G5A.5
cit

11. 1-phosphatidylinositol 3-kinase, EC 2.7.1.137
   ATP + an L-1-phosphatidyl-inositol -> ADP + a 1-phosphatidyl-1D-myo-inositol 3-phosphate  (cytosol)
   Genes: (aap-1 and B0334.8) or (vps-34) or (piki-1)
   Evidence: PMID 11927551
   Note: Synonyms: PTDINS-3-kinase, PI3-kinase, Phosphatidylinositol 3-kinase
proteins: MONOMER909-1, B0334.8, B0025.1, F39B1.1
citations:

12. Phosphatidylinositol-3-phosphatase, EC 3.1.3.64
   H2O + a 1-phosphatidyl-1D-myo-inositol 3-phosphate -> phosphate + GA51  (cytosol)
   Genes: (mtm-6) or (mtm-9)
   Evidence: PMID 17917119, 11560892, 12788949, 14565969
   Note: Synonyms: none
proteins: F53A2.8, MONOMER909-1637
citations:

13. RXN3O 257 c
   phosphate + GA51 -> H2O + a 1-phosphatidyl-1D-myo-inositol 4-phosphate  (cytosol)
   Note: Synonyms: none
citations:

14. 1-phosphatidylinositol-4-phosphate kinase, EC 2.7.1.68
   ATP + a 1-phosphatidyl-1D-myo-inositol 4-phosphate -> ADP + a 1-phosphatidyl-1D-myo-inositol 4,5-bisphosphate  (cytosol)
   Genes: ppk-1
   Evidence: PMID 17475243
   Note: Synonyms: PTDINS(4)P-5-kinase, Phosphatidylinositol-4-phosphate 5-kinase, Diphosphoinositide kinase
proteins: F55A12.3
citations:

15. Phosphatidylinositol-bisphosphatase, EC 3.1.3.36
   H2O + a 1-phosphatidyl-1D-myo-inositol 4,5-bisphosphate -> phosphate + 2 H+ + a 1-phosphatidyl-1D-myo-inositol 4-phosphate  (cytosol)
   Genes: unc-26
   Note: Synonyms: Triphosphoinositide phosphatase
proteins: JC8.10
citations:

16. phosphatidylinositol-4-phosphate 3-kinase, EC 2.7.1.154
   ATP + a 1-phosphatidyl-1D-myo-inositol 4-phosphate -> ADP + a 1-phosphatidyl-1D-myo-inositol 3,4-bisphosphate  (cytosol)
   Genes: piki-1
   Note: Synonyms: type II phosphoinositide 3-kinase, C2-domain-containing phosphoinositide 3-kinase, phosphoinositide 3-kinase
proteins: F39B1.1
citations:

17. phosphatidylinositol-4,5-bisphosphate 4-phosphatase, EC 3.1.3.78
   H2O + a 1-phosphatidyl-1D-myo-inositol 4,5-bisphosphate -> phosphate + 2 H+ + a 1-phosphatidyl-1D-myo-inositol 5-phosphate  (cytosol)
   Note: Synonyms: phosphatidylinositol-4,5-bisphosphate 4-phosphatase I, phosphatidylinositol-4,5-bisphosphate 4-phosphatase II, type I PtdIns-4,5-P       2      4-Ptase, type II PtdIns-4,5-P       2      4-Ptase, IpgD, PtdIns-4,5-P       2      4-phosphatase type I, PtdIns-4,5-P       2      4-phosphatase type II, type I phosphatidylinositol-4,5-bisphosphate 4-phosphatase, type 1 4-phosphatase
citations:

18. 1-phosphatidylinositol-5-phosphate 4-kinase, EC 2.7.1.149
   ATP + a 1-phosphatidyl-1D-myo-inositol 5-phosphate -> ADP + a 1-phosphatidyl-1D-myo-inositol 4,5-bisphosphate  (cytosol)
   Genes: ppk-2
   Note: Synonyms: type II PIP kinase
proteins: Y48G9A.8
citations:

19. Phosphatidylinositol-4,5-bisphosphate 3-kinase, EC 2.7.1.153
   ATP + a 1-phosphatidyl-1D-myo-inositol 4,5-bisphosphate -> ADP + 1-phosphatidyl-1D-myo-inositol 3,4,5-trisphosphate  (cytosol)
   Genes: B0334.8 and Y110A7A.10
   Note: Synonyms: Type I phosphoinositide 3-kinase
proteins: B0334.8, Y110A7A.10
citations:

20. 1-phosphatidylinositol-3-phosphate 5-kinase, EC 2.7.1.150
   ATP + a 1-phosphatidyl-1D-myo-inositol 3-phosphate -> ADP + 1-phosphatidyl-1D-myo-inositol 3,5-bisphosphate  (cytosol)
   Genes: ppk-3
   Note: Synonyms: Phosphatidylinositol 3-phosphate 5-kinase, Type III PIP kinase
proteins: VF11C1L.1
citations:

21. RXN3O 248 c
   H2O + 1-phosphatidyl-1D-myo-inositol 3,5-bisphosphate -> phosphate + a 1-phosphatidyl-1D-myo-inositol 3-phosphate  (cytosol)
   Note: Synonyms: none
citations:

22. RXN 10938 c, EC 3.1.3.-
   H2O + 1-phosphatidyl-1D-myo-inositol 3,5-bisphosphate -> phosphate + 2 H+ + a 1-phosphatidyl-1D-myo-inositol 3-phosphate  (cytosol)
   Note: Synonyms: none
citations:

23. RXN 10958 c, EC 3.1.3.-
   H2O + 1-phosphatidyl-1D-myo-inositol 3,5-bisphosphate -> phosphate + 2 H+ + a 1-phosphatidyl-1D-myo-inositol 5-phosphate  (cytosol)
   Note: Synonyms: none
citations:

24. 1-phosphatidylinositol 4-kinase, EC 2.7.1.67
   ATP + an L-1-phosphatidyl-inositol -> ADP + a 1-phosphatidyl-1D-myo-inositol 4-phosphate  (cytosol)
   Genes: (F35H12.4) or (Y75B8A.24)
   Note: Synonyms: PTDINS-4-kinase, PI4-kinase, Phosphatidylinositol 4-kinase
proteins: F35H12.4, Y75B8A.24
citations:

25. Myo-inositol oxygenase, EC 1.13.99.1
   myo-inositol + oxygen -> H2O + H+ + D-glucuronate  (cytosol)
   Genes: C54E4.5
   Note: Synonyms: MOO
proteins: C54E4.5
citations:

26. Myo-inositol oxygenase, EC 1.13.99.1
   myo-inositol + oxygen -> H2O + H+ + D-glucuronate  (nucleus)
   Genes: C54E4.5
   Note: Synonyms: MOO
proteins: C54E4.5
citations:

27. 1-phosphatidylinositol-5-phosphate 4-kinase, EC 2.7.1.149
   ATP + a 1-phosphatidyl-1D-myo-inositol 5-phosphate -> ADP + a 1-phosphatidyl-1D-myo-inositol 4,5-bisphosphate  (mitochondrion)
   Genes: ppk-2
   Note: Synonyms: type II PIP kinase
proteins: Y48G9A.8
citations:

28. 1-phosphatidylinositol-5-phosphate 4-kinase, EC 2.7.1.149
   ATP + a 1-phosphatidyl-1D-myo-inositol 5-phosphate -> ADP + a 1-phosphatidyl-1D-myo-inositol 4,5-bisphosphate  (nucleus)
   Genes: ppk-2
   Note: Synonyms: type II PIP kinase
proteins: Y48G9A.8
citations:

29. Inositol-polyphosphate multikinase, EC 2.7.1.151
   ATP + D-myo-inositol (1,4,5)-trisphosphate -> 2 H+ + ADP + D-myo-inositol (1,4,5,6)-tetrakisphosphate  (nucleus)
   Genes: ZK795.1
   Note: Synonyms: none
proteins: ZK795.1
citations:

30. MI1456PK n, EC 2.7.1.151
   ATP + D-myo-inositol (1,4,5,6)-tetrakisphosphate -> 2 H+ + ADP + D-myo-inositol (1,3,4,5,6)-pentakisphosphate  (nucleus)
   Genes: ZK795.1
   Note: Synonyms: none
proteins: ZK795.1
citations:

31. RXN 4941 n, EC 2.7.4.21
   ATP + D-myo-inositol (1,3,4,5,6)-pentakisphosphate -> H+ + ADP + a diphospho-1D-myo-inositol tetrakisphosphate  (nucleus)
   Genes: F46F11.1
   Note: Synonyms: none
proteins: MONOMER909-4510
citations:

32. MI13456PK n, EC 2.7.1.158
   ATP + D-myo-inositol (1,3,4,5,6)-pentakisphosphate -> 2 H+ + ADP + phytate  (nucleus)
   Genes: Y17G7B.13
   Note: Synonyms: none
proteins: Y17G7B.13
citations:

33. RXN 10972 n, EC 2.7.4.21
   ATP + phytate -> ADP + 1-diphospho-1D-myo-inositol (2,3,4,5,6)pentakisphosphate  (nucleus)
   Genes: F46F11.1
   Note: Synonyms: none
proteins: MONOMER909-4510
citations:

34. RXN 10974 n, EC 2.7.4.24
   ATP + 1-diphospho-1D-myo-inositol (2,3,4,5,6)pentakisphosphate -> ADP + 1,5-bisdiphosphoinositol-1D-myo-inositol (2,3,4,6)tetrakisphosphate  (nucleus)
   Genes: F46F11.1
   Note: Synonyms: none
proteins: MONOMER909-4510
citations:

35. Inositol-hexakisphosphate kinase, EC 2.7.4.21
   ATP + phytate -> H+ + ADP + 5-diphospho-1D-myo-inositol (1,2,3,4,6)pentakisphosphate  (nucleus)
   Genes: F46F11.1
   Note: Synonyms: none
proteins: MONOMER909-4510
citations:

36. diphosphoinositol-pentakisphosphate kinase, EC 2.7.4.24
   ATP + 5-diphospho-1D-myo-inositol (1,2,3,4,6)pentakisphosphate -> ADP + 1,5-bisdiphosphoinositol-1D-myo-inositol (2,3,4,6)tetrakisphosphate  (nucleus)
   Genes: F46F11.1
   Note: Synonyms: ,PP,-IP       5      kinase, diphosphoinositol pentakisphosphate kinase, ATP:5-diphospho-1D-,myo,-inositol-pentakisphosphate phosphotransferase, ,PP,-Ins,P,       5      kinase, PPIP5K, PPIP5K1, PPIP5K2, VIP1, VIP2
proteins: MONOMER909-4510
citations:

37. RXN 10979 n, EC 2.7.4.24
   ATP + 5-diphospho-1D-myo-inositol (1,2,3,4,6)pentakisphosphate -> ADP + 3,5-bisdiphosphoinositol-1D-myo-inositol (2,3,4,6)tetrakisphosphate  (nucleus)
   Genes: F46F11.1
   Note: Synonyms: none
proteins: MONOMER909-4510
citations:

38. RXN3O 143 n, EC 2.7.4.24
   ATP + 5-diphospho-1D-myo-inositol (1,2,3,4,6)pentakisphosphate -> ADP + [PP]2-IP4  (nucleus)
   Genes: F46F11.1
   Note: Synonyms: none
proteins: MONOMER909-4510
citations:

39. RXN3O 786 n, EC 3.6.-.-
   H2O + [PP]2-IP4 -> phosphate + diphosphoinositol pentakisphosphate  (nucleus)
   Genes: Y92H12BL.5
   Note: Synonyms: none
proteins: Y92H12BL.5
citations:

40. RXN3O 785 n, EC 3.6.1.52
   H2O + diphosphoinositol pentakisphosphate -> phosphate + phytate  (nucleus)
   Genes: Y92H12BL.5
   Note: Synonyms: none
proteins: Y92H12BL.5
citations:

41. RXN 10971 n, EC 2.7.4.21
   ATP + phytate -> ADP + 3-diphospho-1D-myo-inositol (1,2,4,5,6)pentakisphosphate  (nucleus)
   Genes: F46F11.1
   Note: Synonyms: none
proteins: MONOMER909-4510
citations:

42. RXN 10973 n, EC 2.7.4.24
   ATP + 3-diphospho-1D-myo-inositol (1,2,4,5,6)pentakisphosphate -> ADP + 3,5-bisdiphosphoinositol-1D-myo-inositol (2,3,4,6)tetrakisphosphate  (nucleus)
   Genes: F46F11.1
   Note: Synonyms: none
proteins: MONOMER909-4510
citations:

43. RXN3O 258 n, EC 2.7.4.-
   ATP + phytate -> ADP + 4- or 6-diphosphoinositol pentakisphosphate  (nucleus)
   Genes: F46F11.1
   Note: Synonyms: none
proteins: MONOMER909-4510
citations:

44. RXN3O 347 n, EC 2.7.4.-
   ATP + 4- or 6-diphosphoinositol pentakisphosphate -> ADP + [PP]2-IP4  (nucleus)
   Genes: F46F11.1
   Note: Synonyms: none
proteins: MONOMER909-4510
citations:

45. MI1345PK n, EC 2.7.1.-
   2 H+ + ADP + D-myo-inositol (1,3,4,5,6)-pentakisphosphate -> ATP + D-myo-inositol (1,3,4,5)-tetrakisphosphate  (nucleus)
   Genes: ZK795.1
   Note: Synonyms: none
proteins: ZK795.1
citations:

46. RXN 10972 c, EC 2.7.4.21
   ATP + phytate -> ADP + 1-diphospho-1D-myo-inositol (2,3,4,5,6)pentakisphosphate  (cytosol)
   Genes: F46F11.1
   Note: Synonyms: none
proteins: MONOMER909-4510
citations:

47. RXN 10974 c, EC 2.7.4.24
   ATP + 1-diphospho-1D-myo-inositol (2,3,4,5,6)pentakisphosphate -> ADP + 1,5-bisdiphosphoinositol-1D-myo-inositol (2,3,4,6)tetrakisphosphate  (cytosol)
   Genes: F46F11.1
   Note: Synonyms: none
proteins: MONOMER909-4510
citations:

48. MI1345PP c, EC 3.1.3.56
   H2O + D-myo-inositol (1,3,4,5)-tetrakisphosphate <-> phosphate + D-myo-inositol (1,3,4)-trisphosphate  (cytosol)
   Genes: (ocrl-1) or (ipp-5)
   Note: Synonyms: none
proteins: MONOMER909-4217, C09B8.1
citations:

49. inositol-1,3,4-trisphosphate 5/6-kinase, EC 2.7.1.159
   ATP + D-myo-inositol (1,3,4)-trisphosphate -> H+ + ADP + D-myo-inositol (1,3,4,6)-tetrakisphosphate  (cytosol)
   Note: Synonyms: Ins(1,3,4),P,       3      5/6-kinase, inositol trisphosphate 5/6-kinase
citations:

50. inositol-tetrakisphosphate 5-kinase, EC 2.7.1.140
   ATP + D-myo-inositol (1,3,4,6)-tetrakisphosphate -> H+ + ADP + D-myo-inositol (1,3,4,5,6)-pentakisphosphate  (cytosol)
   Note: Synonyms: 1D-,myo,-inositol-tetrakisphosphate 5-kinase
citations:

51. RXN 4941 c, EC 2.7.4.21
   ATP + D-myo-inositol (1,3,4,5,6)-pentakisphosphate -> H+ + ADP + a diphospho-1D-myo-inositol tetrakisphosphate  (cytosol)
   Genes: F46F11.1
   Note: Synonyms: none
proteins: MONOMER909-4510
citations:

52. MI13456PK c, EC 2.7.1.158
   ATP + D-myo-inositol (1,3,4,5,6)-pentakisphosphate -> 2 H+ + ADP + phytate  (cytosol)
   Genes: Y17G7B.13
   Note: Synonyms: none
proteins: Y17G7B.13
citations:

53. Inositol-hexakisphosphate kinase, EC 2.7.4.21
   ATP + phytate -> H+ + ADP + 5-diphospho-1D-myo-inositol (1,2,3,4,6)pentakisphosphate  (cytosol)
   Genes: F46F11.1
   Note: Synonyms: none
proteins: MONOMER909-4510
citations:

54. diphosphoinositol-pentakisphosphate kinase, EC 2.7.4.24
   ATP + 5-diphospho-1D-myo-inositol (1,2,3,4,6)pentakisphosphate -> ADP + 1,5-bisdiphosphoinositol-1D-myo-inositol (2,3,4,6)tetrakisphosphate  (cytosol)
   Genes: F46F11.1
   Note: Synonyms: ,PP,-IP       5      kinase, diphosphoinositol pentakisphosphate kinase, ATP:5-diphospho-1D-,myo,-inositol-pentakisphosphate phosphotransferase, ,PP,-Ins,P,       5      kinase, PPIP5K, PPIP5K1, PPIP5K2, VIP1, VIP2
proteins: MONOMER909-4510
citations:

55. RXN 10979 c, EC 2.7.4.24
   ATP + 5-diphospho-1D-myo-inositol (1,2,3,4,6)pentakisphosphate -> ADP + 3,5-bisdiphosphoinositol-1D-myo-inositol (2,3,4,6)tetrakisphosphate  (cytosol)
   Genes: F46F11.1
   Note: Synonyms: none
proteins: MONOMER909-4510
citations:

56. RXN3O 143 c, EC 2.7.4.24
   ATP + 5-diphospho-1D-myo-inositol (1,2,3,4,6)pentakisphosphate -> ADP + [PP]2-IP4  (cytosol)
   Genes: F46F11.1
   Note: Synonyms: none
proteins: MONOMER909-4510
citations:

57. RXN3O 786 c, EC 3.6.-.-
   H2O + [PP]2-IP4 -> phosphate + diphosphoinositol pentakisphosphate  (cytosol)
   Genes: Y92H12BL.5
   Note: Synonyms: none
proteins: Y92H12BL.5
citations:

58. RXN3O 785 c, EC 3.6.1.52
   H2O + diphosphoinositol pentakisphosphate -> phosphate + phytate  (cytosol)
   Genes: Y92H12BL.5
   Note: Synonyms: none
proteins: Y92H12BL.5
citations:

59. RXN 10971 c, EC 2.7.4.21
   ATP + phytate -> ADP + 3-diphospho-1D-myo-inositol (1,2,4,5,6)pentakisphosphate  (cytosol)
   Genes: F46F11.1
   Note: Synonyms: none
proteins: MONOMER909-4510
citations:

60. RXN 10973 c, EC 2.7.4.24
   ATP + 3-diphospho-1D-myo-inositol (1,2,4,5,6)pentakisphosphate -> ADP + 3,5-bisdiphosphoinositol-1D-myo-inositol (2,3,4,6)tetrakisphosphate  (cytosol)
   Genes: F46F11.1
   Note: Synonyms: none
proteins: MONOMER909-4510
citations:

61. RXN3O 258 c, EC 2.7.4.-
   ATP + phytate -> ADP + 4- or 6-diphosphoinositol pentakisphosphate  (cytosol)
   Genes: F46F11.1
   Note: Synonyms: none
proteins: MONOMER909-4510
citations:

62. RXN3O 347 c, EC 2.7.4.-
   ATP + 4- or 6-diphosphoinositol pentakisphosphate -> ADP + [PP]2-IP4  (cytosol)
   Genes: F46F11.1
   Note: Synonyms: none
proteins: MONOMER909-4510
citations:

63. MI1345PK c, EC 2.7.1.-
   2 H+ + ADP + D-myo-inositol (1,3,4,5,6)-pentakisphosphate -> ATP + D-myo-inositol (1,3,4,5)-tetrakisphosphate  (cytosol)
   Genes: ZK795.1
   Note: Synonyms: none
proteins: ZK795.1
citations:

64. Inositol-1,3,4,5-tetrakisphosphate 3-phosphatase, EC 3.1.3.62
   H2O + D-myo-inositol (1,3,4,5)-tetrakisphosphate -> phosphate + H+ + D-myo-inositol (1,4,5)-trisphosphate  (cytosol)
   Note: Synonyms: multiple inositol-polyphosphate phosphatase
citations:

65. 1D-myo-inositol-trisphosphate 3-kinase, EC 2.7.1.127
   ATP + D-myo-inositol (1,4,5)-trisphosphate -> 2 H+ + ADP + D-myo-inositol (1,3,4,5)-tetrakisphosphate  (cytosol)
   Genes: (T20F7.3) or (ZK795.1) or (Y22D7AR.6) or (F30A10.3)
   Note: Synonyms: INOSITOL 1,4,5-TRISPHOSPHATE 3-KINASE C
proteins: T20F7.3, ZK795.1, Y22D7AR.6, F30A10.3
citations:

66. Inositol-polyphosphate multikinase, EC 2.7.1.151
   ATP + D-myo-inositol (1,4,5)-trisphosphate -> 2 H+ + ADP + D-myo-inositol (1,4,5,6)-tetrakisphosphate  (cytosol)
   Genes: ZK795.1
   Note: Synonyms: none
proteins: ZK795.1
citations:

67. MI1456PK c, EC 2.7.1.151
   ATP + D-myo-inositol (1,4,5,6)-tetrakisphosphate -> 2 H+ + ADP + D-myo-inositol (1,3,4,5,6)-pentakisphosphate  (cytosol)
   Genes: ZK795.1
   Note: Synonyms: none
proteins: ZK795.1
citations:

68. RXN 10945 c, EC 3.1.3.-
   H2O + D-myo-inositol (1,3,4,5,6)-pentakisphosphate -> phosphate + D-myo-inositol (1,4,5,6)-tetrakisphosphate  (cytosol)
   Note: Synonyms: none
citations:

69. Inositol-1,4,5-trisphosphate 5-phosphatase, EC 3.1.3.56
   H2O + D-myo-inositol (1,4,5)-trisphosphate <-> phosphate + D-myo-inositol (1,4)-bisphosphate  (cytosol)
   Genes: (ocrl-1) or (ipp-5)
   Note: Synonyms: 5PTase, Inositol polyphosphate 5-phosphatase, Inositol trisphosphate phosphomonoesterase
proteins: MONOMER909-4217, C09B8.1
citations:

70. inositol-1,4-bisphosphate 1-phosphatase, EC 3.1.3.57
   H2O + D-myo-inositol (1,4)-bisphosphate -> phosphate + 1D-myo-inositol (4)-monophosphate  (cytosol)
   Note: Synonyms: inositol-polyphosphate 1-phosphatase
citations:

71. MI4PP c, EC 3.1.3.25
   H2O + 1D-myo-inositol (4)-monophosphate -> phosphate + myo-inositol  (cytosol)
   Genes: ttx-7
   Note: Synonyms: none
proteins: MONOMER909-4399
citations:

Genes: piki-1, aap-1, B0334.8, vps-34, F35H12.4, Y75B8A.24, F46F11.1, ocrl-1, ipp-5, ZK795.1, Y22D7AR.6, F30A10.3, T20F7.3, mtm-6, mtm-9, pisy-1, unc-26, ttx-7, VF13D12L.1, Y92H12BL.5, C54E4.5, Y17G7B.13, ppk-1, ppk-3, ppk-2, Y110A7A.10

Subsystem: inositol phosphate metabolism